Nucleocytoplasmic transport - Methanococcus maripaludis C5
KEGG pathway mmq03013
Organism: Methanococcus maripaludis C5 (Prokaryotes > Archaea > Methanobacteriota > Methanococcus)
Projected from a reference pathway through KEGG orthologs, so not all of it need apply to this organism.
Class: Genetic Information Processing > Translation

Genes
- MmarC5_0208: translation elongation factor 1A (EF-1A/EF-Tu) [K03231]
- MmarC5_1377: Nmd3 [K07562]
